NT5045 (franciscozorrilla/melanie_screen_GEMs): Murein Recycling
Organism: an organism or community that the file does not name
9 reactions and 5 genes.
The model file names no subsystems; reactions are grouped by the subsystem or pathway that their identifiers have in BiGG, VMH, KEGG or MetaCyc, so a group may be only a fragment of its pathway.

1. Murein D,D-endopeptidase (murein4px4px4p) (periplasm)
   H2O + Three disacharide linked murein units (tetrapeptide crosslinked tetrapeptide (A2pm->D-ala) & tetrapeptide corsslinked tetrapeptide (A2pm->D-ala)) (middle of chain) => Three disacharide linked murein units (tetrapeptide crosslinked tetrapeptide (A2pm->D-ala), one uncrosslinked tetrapaptide) (middle of chain)  (periplasm)

2. Murein lytic transglycosylase (murein4px4p4p) (periplasm)
   Three disacharide linked murein units (tetrapeptide crosslinked tetrapeptide (A2pm->D-ala), one uncrosslinked tetrapaptide) (middle of chain) => N-Acetyl-D-glucosamine(anhydrous)N-Acetylmuramyl-tetrapeptide + Two disacharide linked murein units, tetrapeptide corsslinked tetrapeptide (A2pm->D-ala) (middle of chain)  (periplasm)
   Genes: NZ_NNSR01000073_1_204

3. N-Acetyl-D-glucosamine(anhydrous)N-Acetylmuramyl-tetrapeptide amidase (periplasm)
   N-Acetyl-D-glucosamine(anhydrous)N-Acetylmuramyl-tetrapeptide + H2O => L-alanine-D-glutamate-meso-2,6-diaminoheptanedioate-D-alanine + N-Acetyl-D-glucosamine(anhydrous)N-Acetylmuramic acid  (periplasm)
   Genes: NZ_NNSR01000012_1_1

4. Tetrapeptide L,D-carboxypeptidase (periplasm)
   L-alanine-D-glutamate-meso-2,6-diaminoheptanedioate-D-alanine + H2O => L-alanine-D-glutamate-meso-2,6-diaminoheptanedioate + D-Alanine  (periplasm)

5. Murein D,D-endopeptidase (murein4px4p) (periplasm)
   H2O + Two disacharide linked murein units, tetrapeptide corsslinked tetrapeptide (A2pm->D-ala) (middle of chain) => Two linked disacharide tetrapeptide murein units (uncrosslinked, middle of chain)  (periplasm)

6. Murein lytic transglycosylase (murein4p4p) (periplasm)
   Two linked disacharide tetrapeptide murein units (uncrosslinked, middle of chain) => 2 N-Acetyl-D-glucosamine(anhydrous)N-Acetylmuramyl-tetrapeptide  (periplasm)
   Genes: NZ_NNSR01000073_1_204

7. Murein L,D-endopeptidase (murein5px3p) (periplasm)
   H2O + Two disacharide linked murein units, pentapeptide corsslinked tripeptide (A2pm->A2pm) (middle of chain) => Two linked disacharide pentapeptide and tripeptide murein units (uncrosslinked, middle of chain)  (periplasm)
   Genes: NZ_NNSR01000012_1_11 or NZ_NNSR01000013_1_80 or NZ_NNSR01000063_1_116

8. Murein lytic transglycosylase (murein4p3p) (periplasm)
   Two linked disacharide tetrapeptide and tripeptide murein units (uncrosslinked, middle of chain) => N-Acetyl-D-glucosamine(anhydrous)N-Acetylmuramyl-tripeptide + N-Acetyl-D-glucosamine(anhydrous)N-Acetylmuramyl-tetrapeptide  (periplasm)
   Genes: NZ_NNSR01000073_1_204

9. N-Acetyl-D-glucosamine(anhydrous)N-Acetylmuramyl-tripeptide amidase (periplasm)
   N-Acetyl-D-glucosamine(anhydrous)N-Acetylmuramyl-tripeptide + H2O => L-alanine-D-glutamate-meso-2,6-diaminoheptanedioate + N-Acetyl-D-glucosamine(anhydrous)N-Acetylmuramic acid  (periplasm)
   Genes: NZ_NNSR01000012_1_1